# Cardiolipin Biosynthesis CL(10:0/10:0/20:1(13Z)/24:1(9Z)) (SMP0002856, PW003654)

Organism: Saccharomyces cerevisiae
Category: Metabolite Pathway / Metabolic

## Description
The biosynthesis of cardiolipin (CL) begins in the endoplasmic reticulum. Glycerone phosphate interacts with an NADPH resulting in the release of NADP and glycerol 3-phosphate. Glycerol 3-phosphate reacts with glycerol-3-phosphate O-acyltransferase resulting in the release of 1-acyl-sn-glycerol 3-phosphate (lysophosphatidic acid or LysoPA). The resulting compound reacts with an acyl-CoA via lysophosphatidate acyltransferase, resulting in the release of a phosphatidic acid (PA or 1,2-diacyl-sn-glycerol 3-phosphate). Phosphatidic acid is transported to the mitochondrial outer membrane. Once in, it gets transported into the mitochondrial inner membrane. The phosphatidic acid reacts with cytidine triphosphate through a phosphatidate cytidyltransferase resulting in the release of a CDP-diacylglycerol (CDP-DG). The resulting compound reacts with a glycerol 3-phosphate through a CDP-diacylglycerol-glycerol-3-phosphate 3-phosphatidyltransferase resulting in the release of cytidine monophosphate and phosphatidylglycerophosphate (PGP). PGP reacts with phosphatidylglycerophosphatase GEP4 resulting in the release of phosphatidylglycerol (PG). PG reacts with a CDP-DG through a cardiolipin synthase resulting in the release of CL and cytidine monophosphate. Cardiolipin remodelling begins with the removal of an acyl chain to form 1-monolysocardiolipin (1-MLCL) via the lipase Cld1p. This is followed by the enzyme Taz1p transferring an acyl chain from a phospholipid (e.g. phosphatidylcholine) to reform cardiolipin.

## Reactions and transport
1. Hydrogen Ion + Glycerone phosphate + NADPH => NADP + Glycerol 3-phosphate
2. (2E)-Hexadecenoyl-CoA + Glycerol 3-phosphate => Coenzyme A + 1-palmitoylglycerol 3-phosphate; catalyst: Glycerol-3-phosphate O-acyltransferase (GPT2, SCT1)
3. Palmityl-CoA + 1-palmitoylglycerol 3-phosphate => Coenzyme A + PA(10:0/10:0); catalyst: oleoyl-CoA: lysophosphatidate acyltransferase (LOA1, ALE1, TGL4, SLC1, TGL5)
4. Transport: PA(10:0/10:0) [Mitochondrial Outer Membrane] => PA(10:0/10:0) [Inner Membrane]; transporter: Ups1/Mdm35p heterodimer (UPS1, MDM35)
5. Transport: PA(10:0/10:0) [Endoplasmic Reticulum] => PA(10:0/10:0) [Mitochondrial Outer Membrane]; transporter: ERMES COMPLEX (MMM1, MDM12, MDM10, MDM34)
6. Cytidine triphosphate + Hydrogen Ion + PA(10:0/10:0) => CDP-DG(10:0/10:0) + Pyrophosphate; catalyst: Phosphatidate cytidylyltransferase (CDS1, TAM41); EC 2.7.7.41
7. CDP-DG(10:0/10:0) + Glycerol 3-phosphate => Cytidine monophosphate + PGP(10:0/10:0) + Hydrogen Ion; catalyst: CDP-diacylglycerol--glycerol-3-phosphate 3-phosphatidyltransferase (PGS1); EC 2.7.8.5
8. PGP(10:0/10:0) + Water => PG(10:0/10:0) + Phosphate; catalyst: Phosphatidylglycerophosphatase GEP4, mitochondrial (GEP4); EC 3.1.3.27
9. CDP-DG(20:1(13Z)/24:1(9Z)) + PG(10:0/10:0) => Cytidine monophosphate + Hydrogen Ion + CL(10:0/10:0/20:1(13Z)/24:1(9Z)); catalyst: Cardiolipin synthase (CMP-forming) (CRD1); EC 2.7.8.41
10. CL(10:0/10:0/20:1(13Z)/24:1(9Z)) => CL(10:0/10:0/20:1(13Z)/24:1(9Z)) (the change is not specified)
11. CL(10:0/10:0/20:1(13Z)/24:1(9Z)) => 1-MLCL(0:0/10:0/10:0/20:1(13Z)); catalyst: lipase Cldp1 (CENPK1137D_3078)
12. 1-MLCL(0:0/10:0/10:0/20:1(13Z)) => 2-MLCL(16:0/16:0/16:0/0:0)
13. 2-MLCL(16:0/16:0/16:0/0:0) => 2-MLCL(16:0/16:0/16:0/0:0) (the change is not specified)
14. 2-MLCL(16:0/16:0/16:0/0:0) => CL(10:0/10:0/20:1(13Z)/24:1(9Z)); catalyst: transacylase Taz1p (CENPK1137D_1833)

## Proteins
Glycerol-3-phosphate O-acyltransferase 2 (GPT2, P36148); Glycerol-3-phosphate O-acyltransferase 1 (SCT1, P32784); acyl-CoA:lyso-phospholipid acyltransferase (ALE1, Q08548); Probable 1-acyl-sn-glycerol-3-phosphate acyltransferase (SLC1, P33333); Lipase 4 (TGL4, P36165); Lysophosphatidic acid:oleoyl-CoA acyltransferase 1 (LOA1, Q06508); Lipase 5 (TGL5, Q12043); CDP-diacylglycerol--glycerol-3-phosphate 3-phosphatidyltransferase (PGS1, P25578); Phosphatidate cytidylyltransferase, mitochondrial (TAM41, P53230); Phosphatidylglycerophosphatase GEP4, mitochondrial (GEP4, P38812); Protein UPS1, mitochondrial (UPS1, Q05776); Mitochondrial distribution and morphology protein 34 (MDM34, P53083); Phosphatidate cytidylyltransferase (CDS1, P38221); Mitochondrial distribution and morphology protein 35 (MDM35, O60200); Maintenance of mitochondrial morphology protein 1 (MMM1, P41800); Mitochondrial distribution and morphology protein 10 (MDM10, P18409); Mitochondrial distribution and morphology protein 12 (MDM12, Q92328); Cardiolipin synthase (CMP-forming) (CRD1, Q07560); lipase Cldp1 (CENPK1137D_3078, N1P9W4); transacylase Taz1p (CENPK1137D_1833, N1NWI7)

## Metabolites
(2E)-Hexadecenoyl-CoA; 1-MLCL(0:0/10:0/10:0/20:1(13Z)); 1-palmitoylglycerol 3-phosphate; 2-MLCL(16:0/16:0/16:0/0:0); CDP-DG(10:0/10:0); CDP-DG(20:1(13Z)/24:1(9Z)); CL(10:0/10:0/20:1(13Z)/24:1(9Z)); Coenzyme A; Cytidine monophosphate; Cytidine triphosphate; Glycerol 3-phosphate; Glycerone phosphate; Hydrogen Ion; NADP; NADPH; PA(10:0/10:0); PG(10:0/10:0); PGP(10:0/10:0); Palmityl-CoA; Phosphate; Pyrophosphate; Water

## References
PMID 8196651, PMID 7961476, PMID 15210723, PMID 7476212, PMID 8789261, PMID 9169874, PMID 11544256, PMID 8196765, PMID 24374639, PMID 7608137, PMID 1332308, PMID 8972579, PMID 8203164